Sphingolipid metabolism in Escherichia coli 99 0848
Subsystem of AGORA2 Escherichia coli 99 0848, a genome-scale metabolic model of Escherichia coli 99 0848, version 2.01. It holds 13 reactions and 8 genes.

reaction | equation | compartment | EC | gene rule | PMID
N-Acetyl-D-galactosaminyl-(N-acetylneuraminyl)-D-galactosyl-D-glucosylceramide Hydrolase | N-Acetyl-D-galactosaminyl-1,4-beta-N-acetylneuraminyl-2,3-alpha-D- galactosyl-1,4-beta-D-glucosylceramide + H2O ⇌ N-acetylneuraminate + GA2 | cytosol | - | WP_000871478.1 | -
(N-Acetylneuraminyl)-D-galactosyl-D-glucosylceramide hydrolase | beta-D-Galactosyl-1,4-beta-D-glucosylceramide + N-acetylneuraminate ⇌ alpha-N-acetylneuraminosyl-(2->3)-beta-D-galactosyl-(1->4)-beta-D-glucosylceramide(1-) + H2O | cytosol | - | WP_000871478.1 | -
beta-D-Galactosyl-1,4-beta-D-glucosylceramide galactohydrolase | beta-D-Galactosyl-1,4-beta-D-glucosylceramide + H2O ⇌ D-Galactose + D-glucosyl-N-acylsphingosine | cytosol | - | EC990848_RS21045 or WP_000177947.1 | -
beta-D-Galactosyl-1,4-beta-D-glucosylceramide galactohydrolase | beta-D-Galactosyl-1,4-beta-D-glucosylceramide + H2O ⇌ beta D-Galactose + D-glucosyl-N-acylsphingosine | cytosol | - | EC990848_RS21045 or WP_000177947.1 | -
Phosphatidate Phosphatase | ceramide 1-phosphate(2-) + H2O → N-acylsphingosine + phosphate | cytosol | 3.1.3.4 | WP_001302045.1 | -
Sphingomyelin Synthase (Homo Sapiens) | N-acylsphingosine + Phosphatidylcholine → diglyceride + sphingomyelin betaine | cytosol | - | WP_000461646.1 | -
Sphingomyelin Phosphodiesterase | H2O + sphingomyelin betaine → choline phosphate(1-) + N-acylsphingosine + H+ | cytosol | 3.1.4.12 | EC990848_RS23090 | -
S-Adenosyl-L-Methionine:Phosphodimethylethanolamine N-Methyltransferase | Phosphodimethylethanolamine + S-Adenosyl-L-methionine ⇌ S-Adenosyl-L-homocysteine + choline phosphate(1-) | cytosol | 2.1.1.103 | WP_000139114.1 | -
S-Adenosyl-L-Methionine:Methylethanolamine Phosphate N-Methyltransferase | N-methylethanolaminium phosphate(1-) + S-Adenosyl-L-methionine ⇌ Phosphodimethylethanolamine + S-Adenosyl-L-homocysteine + 2 H+ | cytosol | 2.1.1.103 | WP_000139114.1 | -
Phosphatidate Phosphatase | H2O + sphingosine 1-phosphate(1-) → phosphate + sphingosine(1+) | cytosol | 3.1.3.4 | WP_001302045.1 | -
Sialidase, Cytosol (Neu2) | N-acetylneuraminosyl-D-galactosyl-N-acetyl-D-galactosaminyl-(N-acetylneuraminosyl)-D-galactosyl-D-glucosylceramide dianion + H2O → N-acetylneuraminate + ganglioside GM1 | cytosol | - | WP_000871478.1 | -
Serine C-Palmitoyltransferase | H+ + Palmitoyl-CoA (n-C16:0CoA) + L-serine → (2S)-1-hydroxy-3-oxooctadecan-2-aminium + CO2 + CoA | cytosol | 2.3.1.50 | WP_000184851.1 | -
3-Sn-Phosphatidate Phosphohydrolase Sphingolipid Metabolism | H2O + (2S,3R)-2-azaniumyl-3-hydroxyoctadecyl phosphate → phosphate + sphinganine(1+) | cytosol | 3.1.3.4 | WP_001302045.1 | -